One subsystem of SRR9206235.asm1 (Gibbons-Lab/2021_microbiome_course_data), a genome-scale metabolic model of an organism or community that the file does not name: 4 reactions and 1 gene.
The model file names no subsystems; reactions are grouped by the subsystem or pathway that their identifiers have in BiGG, VMH, KEGG or MetaCyc, so a group may be only a fragment of its pathway.

1. Hydroxymethylglutaryl CoA reductase, EC 1.1.1.34
   CoA + R Mevalonate + 2 NADP+ <-> 2 H+ + Hydroxymethylglutaryl CoA + 2 NADPH  (cytosol)

2. Mevalonate kinase  atp, EC 2.7.1.36
   ATP + R Mevalonate -> R 5 Phosphomevalonate + ADP + H+  (cytosol)
   Genes: k141_73_21

3. Phosphomevalonate kinase, EC 2.7.4.2
   R 5 Phosphomevalonate + ATP -> R 5 Diphosphomevalonate + ADP  (cytosol)

4. Diphosphomevalonate decarboxylase, EC 4.1.1.33
   R 5 Diphosphomevalonate + ATP -> ADP + CO2 + Isopentenyl diphosphate + Phosphate  (cytosol)

Subsystem: Sterol Biosynthesis